Exchange and demand reactions in Allocoprococcus comes
Subsystem of 410072.0 (lanl/friendlyNets), a genome-scale metabolic model of Allocoprococcus comes. It holds 80 reactions.

Boundary reactions, extracellular space, both ways: Galactose; Pb; Salicin; Cd2+; Cbl; GLUM; D-Fructose; Glycerol-3-phosphate; L-Glutamate; Na+; H+; Ca2+; Cu2+; L-Leucine; D-Mannitol; chromate; Cys-Gly; NH3; L-Arginine; Ornithine; Ni2+; Maltose; K+; Glycerol; Phosphate; Citrate; Zn2+; Sucrose; Melibiose; Dulcose; Spermidine; Xylose; N-Acetyl-D-glucosamine; L-Alanine; Gly-Cys; Ursin; Putrescine; XAN; Riboflavin; L-Cysteine; Sorbitol; D-Alanine; Cytosine; Glycine; Molybdate; D-Mannose; Fe2+; Hg2+; D-Glucose; TRHL; Sulfate; BIOT; Vitamin B12; L-Glutamine; Calomide; Ala-Ala; H2O; Mg; fe3; O2; CO2.
Boundary reactions, cytosol, leaves the system: Biomass; glycogen(n-1); S-Adenosyl-4-methylthio-2-oxobutanoate.
Boundary reactions, extracellular space, enters the system: L-Lysine; NADP; Thiamin; Mn2+; Folate; L-Tryptophan; GSH; TTP; Co2+; CoA; 8-Amino-7-oxononanoate; Heme; Cl-; S-Adenosyl-L-methionine; 1,2-Diacyl-sn-glycerol dioctadecanoyl.
Boundary reactions, extracellular space, leaves the system: 7-8-Diaminononanoate.